291112.3 (emmamglass/ProbioticsAndWomensHealth): genome-scale metabolic model of Photorhabdus asymbiotica
File 291112.3.sbml in the GitHub repository emmamglass/ProbioticsAndWomensHealth.

The model has 1435 reactions, 1464 metabolites and 1217 genes. Metabolites by compartment: cytosol 1418, extracellular 46.
The model file names no subsystems; reactions are grouped by the subsystem or pathway that their identifiers have in BiGG, VMH, KEGG or MetaCyc, so a group may be only a fragment of its pathway.

Subsystems (reactions, genes):
- Reactions with no subsystem: 108, 140
- Purine metabolism: 89, 108
- Pyrimidine metabolism: 75, 63
- Porphyrin and chlorophyll metabolism: 48, 52
- Exchange and demand reactions: 47, 0
- Fatty acid biosynthesis: 44, 30
- Arginine and proline metabolism: 40, 47
- Transport: 38, 0
- Glycine, serine and threonine metabolism: 32, 40
- Ubiquinone and other terpenoid-quinone biosynthesis: 31, 44
- Glycolysis / Gluconeogenesis: 31, 53
- Cysteine and methionine metabolism: 30, 35
- Phenylalanine metabolism: 26, 40
- Amino sugar and nucleotide sugar metabolism: 26, 31
- Galactose metabolism: 22, 20
- Alanine, aspartate and glutamate metabolism: 22, 34
- Phenylalanine, tyrosine and tryptophan biosynthesis: 20, 32
- Valine, leucine and isoleucine degradation: 20, 19
- Lipopolysaccharide biosynthesis: 20, 23
- Fatty acid elongation: 20, 9
- Metabolism of xenobiotics by cytochrome P450: 20, 8
- Pentose phosphate pathway: 19, 27
- Nicotinate and nicotinamide metabolism: 19, 27
- Folate biosynthesis: 17, 20
- Histidine metabolism: 17, 20
- Valine, leucine and isoleucine biosynthesis: 17, 14
- Pyruvate metabolism: 16, 25
- Pantothenate and CoA biosynthesis: 16, 20
- Glyoxylate and dicarboxylate metabolism: 14, 26
- Propanoate metabolism: 14, 17
- One carbon pool by folate: 14, 14
- Starch and sucrose metabolism: 14, 18
- Vitamin B6 metabolism: 14, 11
- Tyrosine metabolism: 14, 22
- Glycerophospholipid metabolism: 13, 23
- Citrate cycle (TCA cycle): 13, 22
- Fructose and mannose metabolism: 13, 19
- Benzoate degradation: 12, 17
- Glutathione metabolism: 12, 16
- Terpenoid backbone biosynthesis: 12, 15
- Tryptophan metabolism: 11, 12
- Lysine biosynthesis: 11, 18
- Drug metabolism - other enzymes: 11, 10
- Fatty Acid Degradation: 11, 17
- Pentose and glucuronate interconversions: 10, 12
- beta-Alanine metabolism: 10, 15
- Thiamine metabolism: 10, 13
- Selenocompound metabolism: 10, 25
- Riboflavin metabolism: 10, 16
- Inositol phosphate metabolism: 9, 13
- Methane metabolism: 9, 13
- Aminobenzoate degradation: 9, 11
- Glycerolipid metabolism: 9, 19
- Limonene and pinene degradation: 9, 11
- Chloroalkane and chloroalkene degradation: 8, 11
- Biotin metabolism: 7, 11
- Biosynthesis of 12-, 14- and 16-membered macrolides: 7, 3
- Streptomycin biosynthesis: 6, 17
- Peptidoglycan biosynthesis: 6, 9
- alpha-Linolenic acid metabolism: 6, 3
- Cyanoamino acid metabolism: 6, 6
- Nitrogen metabolism: 6, 10
- Sulfur metabolism: 6, 9
- Glucosinolate biosynthesis: 6, 1
- Steroid hormone biosynthesis: 5, 4
- Butirosin and neomycin biosynthesis: 5, 6
- Biosynthesis of unsaturated fatty acids: 5, 10
- Drug metabolism - cytochrome P450: 5, 9
- Naphthalene degradation: 5, 8
- Butanoate metabolism: 5, 5
- Sphingolipid metabolism: 4, 6
- D-Glutamine and D-glutamate metabolism: 4, 6
- Phenylpropanoid biosynthesis: 4, 3
- Taurine and hypotaurine metabolism: 4, 6
- Caprolactam degradation: 4, 10
- Geraniol degradation: 4, 5
- Styrene degradation: 4, 6
- Chlorocyclohexane and chlorobenzene degradation: 4, 1
- Biosynthesis of ansamycins: 4, 3
- Lysine degradation: 3, 5
- D-Alanine metabolism: 3, 9
- Nitrotoluene degradation: 3, 2
- Xylene degradation: 3, 4
- Ascorbate and aldarate metabolism: 3, 6
- Carbon fixation in photosynthetic organisms: 3, 4
- fatty acid beta-oxidation II (peroxisome): 3, 3
- Monoterpenoid biosynthesis: 3, 1
- Lipoic acid metabolism: 3, 3
- Biosynthesis of siderophore group nonribosomal peptides: 2, 5
- Phosphonate and phosphinate metabolism: 2, 2
- molybdenum cofactor biosynthesis: 2, 7
- Toluene degradation: 2, 1
- Penicillin and cephalosporin biosynthesis: 2, 5
- C5-Branched dibasic acid metabolism: 2, 3
- Polyketide sugar unit biosynthesis: 2, 2
- Carbon fixation pathways in prokaryotes: 1, 1
- Bisphenol degradation: 1, 2
- superpathway of cytosolic glycolysis (plants), pyruvate dehydrogenase and TCA cycle: 1, 4
- glycerol degradation V: 1, 3
- Ethylbenzene degradation: 1, 2
- Glycosphingolipid biosynthesis - ganglio series: 1, 2
- Biosynthesis of vancomycin group antibiotics: 1, 1
- beta-alanine biosynthesis II: 1, 3
- cyanate degradation: 1, 4
- trehalose degradation I (low osmolarity): 1, 2
- superpathway of seleno-compound metabolism: 1, 4
- pyruvate fermentation to acetate and lactate I: 1, 3
- patulin biosynthesis: 1, 1
- rebeccamycin biosynthesis: 1, 1
- N-Glycan biosynthesis: 1, 1
- Kdo transfer to lipid IVA III (Chlamydia): 1, 3
- enterobacterial common antigen biosynthesis: 1, 2
- Retinol metabolism: 1, 4
- Tetracycline biosynthesis: 1, 1
- 4-hydroxyphenylacetate degradation: 1, 1
- unsaturated, even numbered fatty acid beta-oxidation: 1, 2
- acetyl-CoA fermentation to butanoate II: 1, 1
- dTDP-3-acetamido-alpha-D-fucose biosynthesis: 1, 1
- nylon-6 oligomer degradation: 1, 1
- Steroid degradation: 1, 1
- Biosynthesis of type II polyketide backbone: 1, 1
- polymyxin resistance: 1, 1
- Dioxin degradation: 1, 2
- Polycyclic aromatic hydrocarbon degradation: 1, 2
- gallate degradation II: 1, 1
- ribose phosphorylation: 1, 1
- superpathway of (Kdo)2-lipid A biosynthesis: 1, 1
- L-lysine biosynthesis I: 1, 0
- assimilatory sulfate reduction II: 1, 0
- iron reduction and absorption: 1, 0
- L-methionine biosynthesis IV (archaea): 1, 0

Biomass reaction Biomass Reaction: 0.4 Protein biosynthesis + 0.15 RNA transcription + 0.05 DNA replication + 0.05 Lipid + 0.2 Cofactor Pool + 20 H2O + 20 ATP => Biomass + 20 ADP + 20 Phosphate